One subsystem of 1009464.3 (emmamglass/PATHGENN), a genome-scale metabolic model of Gardnerella vaginalis HMP9231: 11 reactions and 14 genes.
The model file names no subsystems; reactions are grouped by the subsystem or pathway that their identifiers have in BiGG, VMH, KEGG or MetaCyc, so a group may be only a fragment of its pathway.
Identifiers like dps:DP0632 are KEGG genes, often of other species, which seem to stand in for this genome's matching genes.

- NADP + 2 L-Glutamate ⇌ 2-Oxoglutarate + NADPH + L-Glutamine + H+ in the cytosol. GOGAT (EC 1.4.1.13), encoded by dps:DP0632 or pho:PH0876.
- H2O + NADP + L-Glutamate ⇌ NADPH + NH3 + 2-Oxoglutarate + H+ in the cytosol. Glutamate Dehydrogenase 2 (EC 1.4.1.3, 1.4.1.4), encoded by dps:DP0632 or pho:PH0876.
- 2-Oxoglutarate + L-Aspartate ⇌ Oxaloacetate + L-Glutamate in the cytosol. 2-oxoglutarate-glutamate aminotransferase (EC 2.6.1.1), encoded by gvh:HMPREF9231_1230.
- 2-Oxoglutarate + L-Alanine ⇌ Pyruvate + L-Glutamate in the cytosol. ALT (EC 2.6.1.2), encoded by gvh:HMPREF9231_0108 or gvh:HMPREF9231_0773.
- ATP + NH3 + L-Glutamate → ADP + Phosphate + L-Glutamine + H+ in the cytosol. Glutamate-Ammonia Ligase (EC 6.3.1.2), encoded by gvh:HMPREF9231_1121 or gvg:HMPREF0421_20521.
- H2O + L-Glutamine → NH3 + L-Glutamate in the cytosol. GLUN (EC 3.5.1.2, 3.5.1.38, 6.3.5.4), encoded by gvh:HMPREF9231_0807 or gvh:HMPREF9231_0806 or haxi:HAALTHF_04080n.
- L-Glutamine + D-fructose-6-phosphate ⇌ L-Glutamate + D-Glucosamine phosphate in the cytosol. Glucosamine--Fructose-6-Phosphate Aminotransferase (Isomerizing) (EC 2.6.1.16), encoded by gvh:HMPREF9231_0647.
- H2O + ATP + L-Aspartate + L-Glutamine → PPi + AMP + L-Glutamate + 2 H+ + L-Asparagine in the cytosol. L-aspartate:L-glutamine amido-ligase (AMP-forming) (EC 6.3.5.4), no gene assigned.
- L-Asparagine + H2O → NH3 + L-Aspartate in the cytosol. ASNN (EC 3.5.1.1, 3.5.1.38), encoded by frc:KX01_641.
- Citrulline + ATP + L-Aspartate → L-Argininosuccinate + PPi + AMP + 2 H+ in the cytosol. ARGSS (EC 6.3.4.5), encoded by gvh:HMPREF9231_0963.
- L-Argininosuccinate ⇌ L-Arginine + Fumarate in the cytosol. 2-(Nomega-L-arginino)succinate arginine-lyase (fumarate-forming) (EC 4.3.2.1), encoded by gvh:HMPREF9231_0962.

Genes: dps:DP0632, pho:PH0876, gvh:HMPREF9231_0807, gvh:HMPREF9231_0806, haxi:HAALTHF_04080n, gvh:HMPREF9231_1230, gvh:HMPREF9231_0963, gvh:HMPREF9231_0108, gvh:HMPREF9231_0773, gvh:HMPREF9231_1121, gvg:HMPREF0421_20521, gvh:HMPREF9231_0962, frc:KX01_641, gvh:HMPREF9231_0647

Subsystem: Alanine, aspartate and glutamate metabolism